One subsystem of AGORA2 Escherichia coli 2780750, a genome-scale metabolic model of Escherichia coli 2780750, version 2.01: 3 reactions and 4 genes.

1. 2-Isopentenyl-diphosphate:ATP delta2-isopentenyltransferase
   ATP + Dimethylallyl diphosphate + H+ <=> Isopentenyladenosine-5-triphosphate + Diphosphate  (cytosol)
   Genes: WP_001725015.1 or EC2780750_RS17125 or EC2780750_RS17615

2. O-Acetyl-L-serine acetate-lyase (adding N6-substituted adenine)
   O-Acetyl-L-serine + trans-Zeatin <=> Acetate + H+ + Lupinate  (cytosol)
   Genes: WP_001109200.1

3. 2-Isopentenyl-diphosphate:ADP delta2-isopentenyltransferase
   ADP + Dimethylallyl diphosphate + H+ <=> Isopnetenyladenosine-5-diphosphate + Diphosphate  (cytosol)
   Genes: EC2780750_RS17615 or EC2780750_RS17125 or WP_001725015.1

Subsystem: Zeatin biosynthesis